Model Exported from COBRA Toolbox (emilpaulitz/PCM): MetaCyc:jasmonic acid biosynthesis
Organism: an organism or community that the file does not name
7 reactions and 7 genes.

1. 13-lipoperoxidase, EC 1.13.11.12
   O2, oxygen [chloroplast] + [FA0101] FA 18:3(9Z,12Z,15Z) [chloroplastMembrane] + 0.381259 prot_G00198 [chloroplast] => [FA0200] FA 18:3;O2 [(9Z,11E,15Z)-(13S)-Hydroperoxyoctadeca-9,11,15-trienoate] [chloroplastMembrane]
   Genes: ATYo_0_1G60310

2. Allene oxide synthase, EC 4.2.1.92
   [FA0200] FA 18:3;O2 [(9Z,11E,15Z)-(13S)-Hydroperoxyoctadeca-9,11,15-trienoate] [chloroplastMembrane] + 0.02522 prot_G01553 [chloroplast] => [FA0200] FA 18:4;O [(9Z)-(13S)-12,13-Epoxyoctadeca-9,11,15-trienoate] [chloroplastMembrane] + H2O, water [chloroplast]
   Genes: ATYo_0_5G41860

3. Allene oxide cyclase, EC 5.3.99.6
   [FA0200] FA 18:4;O [(9Z)-(13S)-12,13-Epoxyoctadeca-9,11,15-trienoate] [chloroplastMembrane] + 0.0860815 prot_G00910 [chloroplast] => [FA0201] FA 18:4;O [(15Z)-12-Oxophyto-10,15-dienoate] [chloroplastMembrane]
   Genes: ATYo_0_3G34700

4. Allene oxide cyclase, EC 5.3.99.6
   [FA0200] FA 18:4;O [(9Z)-(13S)-12,13-Epoxyoctadeca-9,11,15-trienoate] [chloroplastMembrane] + 0.0854074 prot_G00800 [chloroplast] => [FA0201] FA 18:4;O [(15Z)-12-Oxophyto-10,15-dienoate] [chloroplastMembrane]
   Genes: ATYo_0_3G34710

5. Allene oxide cyclase, EC 5.3.99.6
   [FA0200] FA 18:4;O [(9Z)-(13S)-12,13-Epoxyoctadeca-9,11,15-trienoate] [chloroplastMembrane] + 0.0878963 prot_G00895 [chloroplast] => [FA0201] FA 18:4;O [(15Z)-12-Oxophyto-10,15-dienoate] [chloroplastMembrane]
   Genes: ATYo_0_3G34720

6. 13-lipoperoxidase, EC 1.13.11.12
   O2, oxygen [chloroplast] + [FA0101] FA 18:3(9Z,12Z,15Z) [chloroplastMembrane] + 0.382214 prot_G00169 [chloroplast] => [FA0200] FA 18:3;O2 [(9Z,11E,15Z)-(13S)-Hydroperoxyoctadeca-9,11,15-trienoate] [chloroplastMembrane]
   Genes: ATYo_0_1G65020

7. 13-lipoperoxidase, EC 1.13.11.12
   O2, oxygen [chloroplast] + [FA0101] FA 18:3(9Z,12Z,15Z) [chloroplastMembrane] + 0.372339 prot_G00791 [chloroplast] => [FA0200] FA 18:3;O2 [(9Z,11E,15Z)-(13S)-Hydroperoxyoctadeca-9,11,15-trienoate] [chloroplastMembrane]
   Genes: ATYo_0_3G41050